One subsystem of Lreu_ATCC53608 (Lactobacillus_reuteri_MM41A_GEM), a genome-scale metabolic model of Limosilactobacillus reuteri: 7 reactions and 11 genes.
The model file names no subsystems; reactions are grouped by the subsystem or pathway that their identifiers have in BiGG, VMH, KEGG or MetaCyc, so a group may be only a fragment of its pathway.

1. Alanine racemase, EC 5.1.1.1
   L-Alanine ⇌ D-Alanine  (cytosol)
   Genes: LRATCC53608_RS08635 or b4053_missing

2. L-alanine transaminase, EC 2.6.1.2
   2-Oxoglutarate + L-Alanine ⇌ L-Glutamate + Pyruvate  (cytosol)
   Genes: b2290_missing or LRATCC53608_RS08050

3. aspartate transaminase, EC 2.6.1.1
   2-Oxoglutarate + L-Aspartate ⇌ L-Glutamate + Oxaloacetate  (cytosol)
   Genes: LRATCC53608_RS08050

4. Aspartate racemase, EC 5.1.1.13
   D-Aspartate ⇌ L-Aspartate  (cytosol)
   Genes: LRATCC53608_RS08435

5. Asparagine synthase (glutamine-hydrolysing), EC 6.3.5.4
   L-Aspartate + ATP + L-Glutamine + H2O → AMP + L-Asparagine + L-Glutamate + H+ + Diphosphate  (cytosol)
   Genes: (LLMG_RS01910_missing or LRATCC53608_RS09585) or (LRATCC53608_RS09585 or lp_3085_missing)

6. L-asparaginase, EC 3.5.1.1, 3.5.1.38, 3.5.5.4
   L-Asparagine + H2O → L-Aspartate + Ammonium  (cytosol)
   Genes: LRATCC53608_RS00595 or b0828_missing

7. Asparagine synthetase, EC 6.3.1.1, 6.3.5.4
   L-Aspartate + ATP + Ammonium → AMP + L-Asparagine + H+ + Diphosphate  (cytosol)
   Genes: LRATCC53608_RS00670 or LRATCC53608_RS09585

Genes: LRATCC53608_RS08635, b4053_missing, b2290_missing, LRATCC53608_RS08050, LRATCC53608_RS00595, b0828_missing, LLMG_RS01910_missing, LRATCC53608_RS09585, lp_3085_missing, LRATCC53608_RS00670, LRATCC53608_RS08435

Subsystem: Alanine and Aspartate Metabolism